Cardiolipin Biosynthesis CL(i-12:0/13:0/i-13:0/i-24:0) (SMP0228162)

Organism: Homo sapiens
Category: Metabolite Pathway / Metabolic

Summary
Cardiolipin (CL) is an important component of the inner mitochondrial membrane where it constitutes about 20% of the total lipid composition. It is essential for the optimal function of numerous enzymes that are involved in mitochondrial energy metabolism (Wikipedia). Cardiolipin biosynthesis occurs mainly in the mitochondria, but there also exists an alternative synthesis route for CDP-diacylglycerol that takes place in the endoplasmic reticulum. This second route may supplement this pathway. All membrane-localized enzymes are coloured dark green in the image. First, dihydroxyacetone phosphate (or glycerone phosphate) from glycolysis is used by the cytosolic enzyme glycerol-3-phosphate dehydrogenase [NAD(+)] to synthesize sn-glycerol 3-phosphate. Second, the mitochondrial outer membrane enzyme glycerol-3-phosphate acyltransferase esterifies an acyl-group to the sn-1 position of sn-glycerol 3-phosphate to form 1-acyl-sn-glycerol 3-phosphate (lysophosphatidic acid or LPA). Third, the enzyme 1-acyl-sn-glycerol-3-phosphate acyltransferase converts LPA into phosphatidic acid (PA or 1,2-diacyl-sn-glycerol 3-phosphate) by esterifying an acyl-group to the sn-2 position of the glycerol backbone. PA is then transferred to the inner mitochondrial membrane to continue cardiolipin synthesis. Fourth, magnesium-dependent phosphatidate cytidylyltransferase catalyzes the conversion of PA into CDP-diacylglycerol. Fifth, CDP-diacylglycerol--glycerol-3-phosphate 3-phosphatidyltransferase synthesizes phosphatidylglycerophosphate (PGP). Sixth, phosphatidylglycerophosphatase and protein-tyrosine phosphatase dephosphorylates PGP to form phosphatidylglycerol (PG). Last, cardiolipin synthase catalyzes the synthesis of cardiolipin by transferring a phosphatidyl group from a second CDP-diacylglycerol to PG. It requires a divalent metal cation cofactor.

Proteins
Glycerol-3-phosphate dehydrogenase [NAD(+)], cytoplasmic (GPD1, P21695); 1-Acyl-sn-glycerol-3-phosphate acyltransferase epsilon (AGPAT5, Q9NUQ2); Phosphatidate cytidylyltransferase 2 (CDS2, O95674); CDP-diacylglycerol--glycerol-3-phosphate 3-phosphatidyltransferase, mitochondrial (PGS1, Q32NB8); Phosphatidylglycerophosphatase and protein-tyrosine phosphatase 1 (PTPMT1, Q8WUK0); Cardiolipin synthase (CRLS1, Q9UJA2); Glycerol-3-phosphate acyltransferase

Genes in the diagram
GPAM

Metabolites
CDP-DG(i-13:0/i-24:0); Coenzyme A; Cytidine monophosphate; Cytidine triphosphate; Dihydroxyacetone phosphate; Glycerol 3-phosphate; Hydrogen Ion; Isododecanoyl-CoA; LysoPA(i-12:0/0:0); NAD; NADH; PG(16:0/16:0); Phosphate; Pyrophosphate; Tridecanoyl-CoA; Water

Reactions among these elements
1. Dihydroxyacetone phosphate + NADH => Glycerol 3-phosphate + NAD; enzyme: Glycerol-3-phosphate dehydrogenase [NAD(+)], cytoplasmic (GPD1)
2. Isododecanoyl-CoA + Glycerol 3-phosphate => Coenzyme A + LysoPA(i-12:0/0:0); enzyme: Glycerol-3-phosphate acyltransferase (GPAM)

References
PMID 16678169, PMID 21173190, PMID 22409430, PMID 18238778, PMID 16460752, PMID 24549054, PMID 7772607, PMID 14702039, PMID 17974005